A KEGG organism pathway
Organism: Rhizobium sp. BT03 (Prokaryotes > Bacteria > Alphaproteobacteria > Rhizobium)
The steps and any description are KEGG's general ones. This genome's genes are matched to them by orthology.
Only part of this genome's gene assignments is listed here.

Interactions and regulation (reference wiring, genes placed by orthology)
- Key: -> activation, -| inhibition, => induced expression, =| repressed expression, --- binding, -+- dissociation, ..> indirect effect, -/- lost interaction, ... state change.
- Nitrogen is linked to ptsN (relation type not given)

Genes
- ptsN (QMO80_002167): nitrogen PTS system EIIA component [K02806; EC 2.7.1.-]
- ptsP (QMO80_003113): phosphotransferase system, enzyme I, PtsP [K08484; EC 2.7.3.9]

Name of this pathway: Phosphotransferase system (PTS) - Rhizobium sp. BT03
KEGG pathway rhiz02060
Class: Environmental Information Processing > Membrane transport
